Methane metabolism in Escherichia coli 99 0713
Subsystem of AGORA2 Escherichia coli 99 0713, a genome-scale metabolic model of Escherichia coli 99 0713, version 2.01. It holds 5 reactions and 6 genes.

reaction | equation | compartment | EC | gene rule | PMID
6-phospho-3-hexuloisomerase | D-arabino-6-Phospho-hex-3-ulose <-> D-Fructose 6-phosphate | cytosol | 5.3.1.27 | BE07_RS00375 or WP_001149589.1 | -
alpha,beta-Dihydroxyethyl-TPP:formaldehyde glycolaldehydetransferase | alpha,beta-Dihydroxyethyl-ThDP + formaldehyde <-> glycerone + H+ + Thiamine diphosphate | cytosol | - | WP_000006821.1 | -
D-Xylulose-5-phosphate:formaldehyde glycolaldehydetransferase | formaldehyde + D-xylulose 5-phosphate(2-) <-> glycerone + Glyceraldehyde 3-phosphate | cytosol | - | WP_000006821.1 | -
formaldehyde dehydrogenase | hydroxymethylglutathione + NAD+ <-> S-formylglutathionate(1-) + H+ + NADH | cytosol | 1.1.1, 1.1.1.284 | WP_000842102.1 or BE07_RS20915 | -
S-(hydroxymethyl)glutathione:NADP+ oxidoreductase | S-(hydroxymethyl)glutathione(1-) + NADP+ <-> S-formylglutathionate(1-) + H+ + NADPH | cytosol | 1.1.1.284 | WP_000646142.1 or (BE07_RS20915 or WP_000842102.1) | -

Genes: BE07_RS00375, WP_001149589.1, WP_000006821.1, WP_000842102.1, BE07_RS20915, WP_000646142.1